One subsystem of target_model_Cluster16_t1pks_otherks_t2pks (kaist-sbml/gem), a genome-scale metabolic model of an organism or community that the file does not name: 3 reactions and 23 genes.

1. ATP:4-methyl-5-(2-hydroxyethyl)-thiazole 2-phosphotransferase
   4-Methyl-5-(2-phosphoethyl)-thiazole + H+ + ADP <=> ATP + 5-(2-hydroxyethyl)-4-methylthiazole  (cytoplasm)
   Genes: SAP1_RS19860

2. Thiamin:beta 2-methyl-4-aminopyrimidine-5-methenyltransferase
   Heteropyrithiamine + 5-(2-hydroxyethyl)-4-methylthiazole <=> Pyridine + Thiamin  (cytoplasm)
   Genes: SAP1_RS26535 or SAP1_RS37410 or SAP1_RS27850 or SAP1_RS07465 or SAP1_RS07540 or SAP1_RS20405 or SAP1_RS07765 or SAP1_RS37450 or SAP1_RS35100 or SAP1_RS11290 or SAP1_RS32540 or SAP1_RS09205 or SAP1_RS05925 or SAP1_RS09155 or SAP1_RS06145 or SAP1_RS11035 or SAP1_RS25765 or SAP1_RS26365 or SAP1_RS14710 or SAP1_RS12375

3. Thiamin-triphosphate phosphohydrolase
   H+ + Phosphate + Thiamine diphosphate <=> thiamine(1+) triphosphate(4-) + H2O  (cytoplasm)
   Genes: SAP1_RS01795 or SAP1_RS28250

Subsystem: Thiamine metabolism